filtered-Reactions.tbl (DriesClose/Validation-PaRMMoSaHN): oleate biosynthesis IV (anaerobic)
Organism: an organism or community that the file does not name
18 reactions and 5 genes.

- H+ + Octanoyl-ACP + Malonyl-acyl-carrierprotein- -> CO2 + 3-oxodecanoyl-acp + ACP in the cytosol. Octanoyl-[acyl-carrier protein]:malonyl-[acyl-carrier-protein] C-acyltransferase (decarboxylating) (EC 2.3.1.179, 2.3.1.41), encoded by KMAKEL_15470 or KMAKEL_15480 or KMAKEL_19540 or KMAKEL_19550 or KMAKEL_19555.
- H+ + Myristoyl-ACP + Malonyl-acyl-carrierprotein- -> CO2 + 3-oxohexadecanoyl-acp + ACP in the cytosol. Tetradecanoyl-[acyl-carrier protein]:malonyl-[acyl-carrier-protein] C-acyltransferase (decarboxylating) (EC 2.3.1.179, 2.3.1.41), encoded by KMAKEL_15470 or KMAKEL_15480 or KMAKEL_19540 or KMAKEL_19550 or KMAKEL_19555.
- H+ + Dodecanoyl-ACP + Malonyl-acyl-carrierprotein- -> CO2 + 3-oxotetradecanoyl-acp + ACP in the cytosol. dodecanoyl-[acyl-carrier-protein]:malonyl-[acyl-carrier-protein] C-acyltransferase (decarboxylating) (EC 2.3.1.179, 2.3.1.41), encoded by KMAKEL_15470 or KMAKEL_15480 or KMAKEL_19540 or KMAKEL_19550 or KMAKEL_19555.
- H+ + Butyryl-ACP + Malonyl-acyl-carrierprotein- -> CO2 + 3-Oxohexanoyl-[acp] + ACP in the cytosol. butyryl-[acyl-carrier protein]:malonyl-[acyl-carrier-protein] C-acyltransferase (decarboxylating) (EC 2.3.1.179, 2.3.1.41), encoded by KMAKEL_15470 or KMAKEL_15480 or KMAKEL_19540 or KMAKEL_19550 or KMAKEL_19555.
- H+ + Decanoyl-ACP + Malonyl-acyl-carrierprotein- -> CO2 + 3-oxododecanoyl-acp + ACP in the cytosol. Decanoyl-[acyl-carrier protein]:malonyl-[acyl-carrier-protein] C-acyltransferase (decarboxylating) (EC 2.3.1.179, 2.3.1.41), encoded by KMAKEL_15470 or KMAKEL_15480 or KMAKEL_19540 or KMAKEL_19550 or KMAKEL_19555.
- H+ + Hexanoyl-ACP + Malonyl-acyl-carrierprotein- -> CO2 + 3-oxooctanoyl-acp + ACP in the cytosol. hexanoyl-[acyl-carrier protein]:malonyl-[acyl-carrier-protein] C-acyltransferase (decarboxylating) (EC 2.3.1.179, 2.3.1.41), encoded by KMAKEL_15470 or KMAKEL_15480 or KMAKEL_19540 or KMAKEL_19550 or KMAKEL_19555.
- H+ + Malonyl-acyl-carrierprotein- + cis-dec-3-enoyl-[acyl-carrier protein] -> CO2 + ACP + 3-oxo-cis-dodec-5-enoyl-[acyl-carrier protein] in the cytosol. 3-oxoacyl-[acyl-carrier-protein] synthase (n-C12:1) (EC 2.3.1.179, 2.3.1.41), encoded by KMAKEL_15480 or KMAKEL_19550 or KMAKEL_19555.
- H+ + Malonyl-acyl-carrierprotein- + cis-dodec-5-enoyl-[acyl-carrier protein] -> CO2 + ACP + 3-oxo-cis-myristol-7-eoyl-[acyl-carrier protein] in the cytosol. 3-oxoacyl-[acyl-carrier-protein] synthase (n-C14:1) (EC 2.3.1.179, 2.3.1.41), encoded by KMAKEL_15480 or KMAKEL_19550 or KMAKEL_19555.
- H+ + Malonyl-acyl-carrierprotein- + Tetradecenoyl-ACP -> CO2 + ACP + 3-oxo-cis-palm-9-eoyl-[acyl-carrier protein] in the cytosol. 3-oxoacyl-[acyl-carrier-protein] synthase (n-C16:1) (EC 2.3.1.179, 2.3.1.41), encoded by KMAKEL_15480 or KMAKEL_19550 or KMAKEL_19555.
- H+ + Malonyl-acyl-carrierprotein- + Palmitoyl-ACP -> CO2 + ACP + 3-Oxooctadecanoyl-[acyl-carrier protein] in the cytosol. 3-oxoacyl-[acyl-carrier-protein] synthase (n-C18:0) (EC 2.3.1.179, 2.3.1.41), encoded by KMAKEL_15480 or KMAKEL_19550 or KMAKEL_19555.
- H+ + Malonyl-acyl-carrierprotein- + Hexadecenoyl-ACP -> CO2 + ACP + 3-oxo-cis-vacc-11-enoyl-[acyl-carrier protein] in the cytosol. 3-oxoacyl-[acyl-carrier-protein] synthase (n-C18:1) (EC 2.3.1.179, 2.3.1.41), encoded by KMAKEL_15480 or KMAKEL_19550 or KMAKEL_19555.
- 12 H+ + 8 NADPH + 4 Malonyl-acyl-carrierprotein- + Iso-C6:0 ACP -> 4 CO2 + 4 H2O + 8 NADP + 4 ACP + Iso-C14:0 ACP in the cytosol. b-ketoacyl synthetase (Iso-C14:0) (EC 2.3.1.179, 2.3.1.41), encoded by KMAKEL_15480 or KMAKEL_19550 or KMAKEL_19555.
- 12 H+ + 8 NADPH + 4 Malonyl-acyl-carrierprotein- + Iso-C7:0 ACP -> 4 CO2 + 4 H2O + 8 NADP + 4 ACP + iso-C15:0 ACP in the cytosol. b-ketoacyl synthetase (Iso-C15:0) (EC 2.3.1.179, 2.3.1.41), encoded by KMAKEL_15480 or KMAKEL_19550 or KMAKEL_19555.
- 15 H+ + 10 NADPH + 5 Malonyl-acyl-carrierprotein- + Fatty Acid (n-C5:0 ACP) -> 5 CO2 + 5 H2O + 10 NADP + 5 ACP + pentadecanoyl-ACP (n-C15:0ACP) in the cytosol. b-ketoacyl synthetase (C15:0) (EC 2.3.1.179, 2.3.1.41), encoded by KMAKEL_15480 or KMAKEL_19550 or KMAKEL_19555.
- 15 H+ + 10 NADPH + 5 Malonyl-acyl-carrierprotein- + Iso-C6:0 ACP -> 5 CO2 + 5 H2O + 10 NADP + 5 ACP + Iso-C16:0 ACP in the cytosol. b-ketoacyl synthetase (Iso-C16:0) (EC 2.3.1.179, 2.3.1.41), encoded by KMAKEL_15480 or KMAKEL_19550 or KMAKEL_19555.
- 18 H+ + 12 NADPH + 6 Malonyl-acyl-carrierprotein- + Fatty Acid (n-C5:0 ACP) -> 6 CO2 + 6 H2O + 12 NADP + 6 ACP + heptadecanoyl-ACP (n-C17:0ACP) in the cytosol. b-ketoacyl synthetase (C17:0) (EC 2.3.1.179, 2.3.1.41), encoded by KMAKEL_15480 or KMAKEL_19550 or KMAKEL_19555.
- H+ + Malonyl-acyl-carrierprotein- -> CO2 + Acetyl-ACP in the cytosol. MALONYL-ACPDECARBOX-RXN (EC 2.3.1.179, 2.3.1.41), encoded by KMAKEL_15480 or KMAKEL_19550 or KMAKEL_19555.
- H+ + Malonyl-acyl-carrierprotein- + Acetyl-ACP -> CO2 + Acetoacetyl-ACP + ACP in the cytosol. Acyl-[acyl-carrier-protein]:malonyl-[acyl-carrier-protein] C-acyltransferase (decarboxylating) (EC 2.3.1.179, 2.3.1.41), encoded by KMAKEL_15470 or KMAKEL_15480 or KMAKEL_19540 or KMAKEL_19550 or KMAKEL_19555.